# One carbon pool by folate - Chlamydia trachomatis L2b/Ams4
KEGG pathway ctls00670
Organism: Chlamydia trachomatis L2b/Ams4 (Prokaryotes > Bacteria > Chlamydiota > Chlamydia)
Derived from the reference map by orthology, which does not show that the pathway is active here.
Class: Metabolism > Metabolism of cofactors and vitamins

C1-unit interconversion, prokaryotes (module M00140, partly present):
1. Tetrahydrofolate <=> 5,10-Methylenetetrahydrofolate. 5,10-Methylenetetrahydrofolate + Glycine + H2O <=> Tetrahydrofolate + L-Serine (R00945, EC 2.1.2.1). Catalysed by glycine hydroxymethyltransferase: L2BAMS4_00451.
2. 5,10-Methylenetetrahydrofolate <=> 5,10-Methenyltetrahydrofolate. 5,10-Methylenetetrahydrofolate + NADP+ <=> 5,10-Methenyltetrahydrofolate + NADPH (R01220, EC 1.5.1.5). Catalysed by methylenetetrahydrofolate dehydrogenase (NADP+) / methenyltetrahydrofolate cyclohydrolase: L2BAMS4_00081.
3. 5,10-Methenyltetrahydrofolate <=> 10-Formyltetrahydrofolate. 5,10-Methenyltetrahydrofolate + H2O <=> 10-Formyltetrahydrofolate + H+ (R01655, EC 3.5.4.9). Catalysed by methylenetetrahydrofolate dehydrogenase (NADP+) / methenyltetrahydrofolate cyclohydrolase: L2BAMS4_00081.
4. 10-Formyltetrahydrofolate <=> Tetrahydrofolate. Reaction R00943. No gene is listed for this step.

Further reactions:
* Dihydrofolate <=> Tetrahydrofolate. Tetrahydrofolate + NAD+ <=> Dihydrofolate + NADH + H+ (R00936, EC 1.5.1.3). Catalysed by dihydrofolate reductase: L2BAMS4_00643.
* Dihydrofolate <=> Tetrahydrofolate. Tetrahydrofolate + NADP+ <=> Dihydrofolate + NADPH + H+ (R00939, EC 1.5.1.3). Catalysed by dihydrofolate reductase: L2BAMS4_00643.
* Folinic acid => 5,10-Methenyltetrahydrofolate. ATP + Folinic acid + H+ <=> ADP + Orthophosphate + 5,10-Methenyltetrahydrofolate (R02301, EC 6.3.3.2). Catalysed by 5-formyltetrahydrofolate cyclo-ligase: L2BAMS4_00682.
* Folate => Tetrahydrofolate. Tetrahydrofolate + 2 NAD+ <=> Folate + 2 NADH + 2 H+ (R00937, EC 1.5.1.3). Catalysed by dihydrofolate reductase: L2BAMS4_00643.
* Folate => Tetrahydrofolate. Tetrahydrofolate + 2 NADP+ <=> Folate + 2 NADPH + 2 H+ (R00940, EC 1.5.1.3). Catalysed by dihydrofolate reductase: L2BAMS4_00643.
* Folate <=> Dihydrofolate. Dihydrofolate + NAD+ <=> Folate + NADH + H+ (R02235, EC 1.5.1.3). Catalysed by dihydrofolate reductase: L2BAMS4_00643.
* Folate <=> Dihydrofolate. Dihydrofolate + NADP+ <=> Folate + NADPH + H+ (R02236, EC 1.5.1.3). Catalysed by dihydrofolate reductase: L2BAMS4_00643.

Other genes on the map:
* L2BAMS4_00585: dihydrolipoamide dehydrogenase [K00382; EC 1.8.1.4]
* L2BAMS4_00288: glycine cleavage system protein H [K02437]
